One subsystem of ModelinRefCondition_biliverd (SystemsBioinformatics/cbmpy), a genome-scale metabolic model of an organism or community that the file does not name: 6 reactions.
The model file names no subsystems; reactions are grouped by the subsystem or pathway that their identifiers have in BiGG, VMH, KEGG or MetaCyc, so a group may be only a fragment of its pathway.

1. alanine racemase, EC 5.1.1.1
   L-Alanine <-> D-Alanine  (cytosol)

2. aspartate-semialdehyde dehydrogenase, irreversible
   H+ + NADPH + 4-Phospho-L-aspartate -> NADP+ + Phosphate + L-Aspartate 4-semialdehyde  (cytosol)

3. L-asparaginase, EC 3.5.1.1, 3.5.1.38, 3.5.5.4
   H2O + L-Asparagine -> L-Aspartate + Ammonium  (cytosol)

4. aspartate transaminase, EC 2.6.1.1
   2-Oxoglutarate + L-Aspartate <-> L-Glutamate + Oxaloacetate  (cytosol)

5. L-aspartate oxidase, EC 1.4.3.16, 1.4.3.2
   L-Aspartate + H2O + O2 -> Ammonium + Oxaloacetate + Hydrogen peroxide  (cytosol)

6. asparagine synthase (glutamine-hydrolysing), EC 6.3.5.4
   ATP + H2O + L-Glutamine + L-Aspartate -> H+ + Diphosphate + L-Glutamate + AMP + L-Asparagine  (cytosol)

Subsystem: Alanine and Aspartate Metabolism